One subsystem of Lactobacillus helveticus CIRM-BIA 951 (Tjmoutinho/Lactobacillus), a genome-scale metabolic model of Lactobacillus helveticus: 8 reactions and 9 genes.
The model file names no subsystems; reactions are grouped by the subsystem or pathway that their identifiers have in BiGG, VMH, KEGG or MetaCyc, so a group may be only a fragment of its pathway.

1. L-ornithine carboxy-lyase (putrescine-forming), EC 4.1.1.17
   Ornithine + H+ -> CO2 + Putrescine  (cytosol)
   Genes: (1226334_._3_._peg_._1082 or 1226334_._3_._peg_._1089) or 1226334_._3_._peg_._26

2. L-glutamate 5-semialdehyde dehydratase (spontaneous)
   L-Glutamate5-semialdehyde -> H2O + H+ + 1-Pyrroline-5-carboxylate  (cytosol)

3. gamma-glutamyl-gamma aminobutyric acid dehydrogenase, EC 1.2.1.-
   H2O + NADP + gamma-glutamyl-gamma-butyraldehyde -> NADPH + 2 H+ + gamma-Glutamyl-GABA  (cytosol)
   Genes: 1226334_._3_._peg_._32

4. L-Arginine iminohydrolase, EC 3.5.3.6
   H2O + L-Arginine -> NH3 + Citrulline  (cytosol)
   Genes: (1226334_._3_._peg_._1005 or 1226334_._3_._peg_._1006 or 1226334_._3_._peg_._1007 or 1226334_._3_._peg_._724) or (1226334_._3_._peg_._1005 or 1226334_._3_._peg_._1006 or 1226334_._3_._peg_._1007 or 1226334_._3_._peg_._724)

5. 4-aminobutanal:NAD+ 1-oxidoreductase, EC 1.2.1.-, 1.2.1.19, 1.2.1.3
   H2O + NAD + 4-Aminobutanal -> NADH + 2 H+ + GABA  (cytosol)
   Genes: 1226334_._3_._peg_._32

6. rxn05126, EC 1.2.1.-
   H2O + NAD + gamma-glutamyl-gamma-butyraldehyde -> NADH + 2 H+ + gamma-Glutamyl-GABA  (cytosol)
   Genes: 1226334_._3_._peg_._32

7. N2-succinyl-L-arginine iminohydrolase (decarboxylating), EC 2.6.1.69, 3.5.3.23
   2 H2O + 2 H+ + N2-Succinyl-L-arginine -> CO2 + 2 NH3 + N2-Succinyl-L-ornithine  (cytosol)
   Genes: 1226334_._3_._peg_._1005 or 1226334_._3_._peg_._1006 or 1226334_._3_._peg_._1007 or 1226334_._3_._peg_._724

8. Carbamoyl-phosphate:L-ornithine carbamoyltransferase, EC 2.1.3.3
   Ornithine + Carbamoylphosphate -> Phosphate + H+ + Citrulline  (cytosol)
   Genes: 1226334_._3_._peg_._726

Subsystem: Arginine and proline metabolism